A KEGG organism pathway
Organism: Helicobacter pylori UM066 (Prokaryotes > Bacteria > Campylobacterota > Helicobacter)
Derived from the reference map by orthology, which does not show that the pathway is active here.

[Reactions]
UDP-N-acetyl-alpha-D-glucosamine => UDP-N-acetyl-3-(1-carboxyvinyl)-D-glucosamine. Phosphoenolpyruvate + UDP-N-acetyl-alpha-D-glucosamine <=> UDP-N-acetyl-3-(1-carboxyvinyl)-D-glucosamine + Orthophosphate (R00660, EC 2.5.1.7). Catalysed by UDP-N-acetylglucosamine 1-carboxyvinyltransferase: K751_04140.
UDP-N-acetyl-3-(1-carboxyvinyl)-D-glucosamine => UDP-N-acetylmuramate. UDP-N-acetylmuramate + NAD+ <=> UDP-N-acetyl-3-(1-carboxyvinyl)-D-glucosamine + NADH + H+ (R03191, EC 1.3.1.98). Catalysed by UDP-N-acetylmuramate dehydrogenase: murB (K751_00715).
UDP-N-acetylmuramate => UDP-N-acetylmuramoyl-L-alanine. ATP + UDP-N-acetylmuramate + L-Alanine <=> ADP + Orthophosphate + UDP-N-acetylmuramoyl-L-alanine (R03193, EC 6.3.2.8). Catalysed by UDP-N-acetylmuramate--alanine ligase: K751_03750.
UDP-N-acetylmuramoyl-L-alanine => UDP-N-acetylmuramoyl-L-alanyl-D-glutamate. ATP + UDP-N-acetylmuramoyl-L-alanine + D-Glutamate <=> ADP + Orthophosphate + UDP-N-acetylmuramoyl-L-alanyl-D-glutamate (R02783, EC 6.3.2.9). Catalysed by UDP-N-acetylmuramoylalanine--D-glutamate ligase: K751_03080.
UDP-N-acetylmuramoyl-L-alanyl-gamma-D-glutamyl-L-lysine + D-Alanyl-D-alanine => UDPMurNAc(oyl-L-Ala-D-gamma-Glu-L-Lys-D-Ala-D-Ala). ATP + UDP-N-acetylmuramoyl-L-alanyl-gamma-D-glutamyl-L-lysine + D-Alanyl-D-alanine <=> ADP + Orthophosphate + UDPMurNAc(oyl-L-Ala-D-gamma-Glu-L-Lys-D-Ala-D-Ala) (R04573, EC 6.3.2.10). Catalysed by UDP-N-acetylmuramoyl-tripeptide--D-alanyl-D-alanine ligase: K751_04345.
UDPMurNAc(oyl-L-Ala-D-gamma-Glu-L-Lys-D-Ala-D-Ala) + di-trans,poly-cis-Undecaprenyl phosphate => MurAc(oyl-L-Ala-D-gamma-Glu-L-Lys-D-Ala-D-Ala)-diphospho-undecaprenol. UDPMurNAc(oyl-L-Ala-D-gamma-Glu-L-Lys-D-Ala-D-Ala) + di-trans,poly-cis-Undecaprenyl phosphate <=> UMP + MurAc(oyl-L-Ala-D-gamma-Glu-L-Lys-D-Ala-D-Ala)-diphospho-undecaprenol (R05629, EC 2.7.8.13). Catalysed by phospho-N-acetylmuramoyl-pentapeptide-transferase: K751_03075.
MurAc(oyl-L-Ala-D-gamma-Glu-L-Lys-D-Ala-D-Ala)-diphospho-undecaprenol => Undecaprenyl-diphospho-N-acetylmuramoyl-(N-acetylglucosamine)-L-alanyl-gamma-D-glutamyl-L-lysyl-D-alanyl-D-alanine. MurAc(oyl-L-Ala-D-gamma-Glu-L-Lys-D-Ala-D-Ala)-diphospho-undecaprenol + UDP-N-acetyl-alpha-D-glucosamine <=> Undecaprenyl-diphospho-N-acetylmuramoyl-(N-acetylglucosamine)-L-alanyl-gamma-D-glutamyl-L-lysyl-D-alanyl-D-alanine + UDP (R05662, EC 2.4.1.227). Catalysed by UDP-N-acetylglucosamine--N-acetylmuramyl-(pentapeptide) pyrophosphoryl-undecaprenol N-acetylglucosamine transferase: K751_01860.
UDP-N-acetylmuramoyl-L-alanyl-D-glutamate => UDP-N-acetylmuramoyl-L-alanyl-gamma-D-glutamyl-meso-2,6-diaminopimelate. ATP + UDP-N-acetylmuramoyl-L-alanyl-D-glutamate + meso-2,6-Diaminoheptanedioate <=> ADP + Orthophosphate + UDP-N-acetylmuramoyl-L-alanyl-gamma-D-glutamyl-meso-2,6-diaminopimelate (R02788, EC 6.3.2.13). Catalysed by UDP-N-acetylmuramoyl-L-alanyl-D-glutamate--2,6-diaminopimelate ligase: K751_00300.
UDP-N-acetylmuramoyl-L-alanyl-gamma-D-glutamyl-meso-2,6-diaminopimelate + D-Alanyl-D-alanine => UDP-N-acetylmuramoyl-L-alanyl-D-glutamyl-6-carboxy-L-lysyl-D-alanyl-D-alanine. ATP + UDP-N-acetylmuramoyl-L-alanyl-gamma-D-glutamyl-meso-2,6-diaminopimelate + D-Alanyl-D-alanine <=> ADP + Orthophosphate + UDP-N-acetylmuramoyl-L-alanyl-D-glutamyl-6-carboxy-L-lysyl-D-alanyl-D-alanine (R04617, EC 6.3.2.10). Catalysed by UDP-N-acetylmuramoyl-tripeptide--D-alanyl-D-alanine ligase: K751_04345.
UDP-N-acetylmuramoyl-L-alanyl-D-glutamyl-6-carboxy-L-lysyl-D-alanyl-D-alanine + di-trans,poly-cis-Undecaprenyl phosphate => Undecaprenyl-diphospho-N-acetylmuramoyl-L-alanyl-D-glutamyl-meso-2,6-diaminopimeloyl-D-alanyl-D-alanine. UDP-N-acetylmuramoyl-L-alanyl-D-glutamyl-6-carboxy-L-lysyl-D-alanyl-D-alanine + di-trans,poly-cis-Undecaprenyl phosphate <=> UMP + Undecaprenyl-diphospho-N-acetylmuramoyl-L-alanyl-D-glutamyl-meso-2,6-diaminopimeloyl-D-alanyl-D-alanine (R05630, EC 2.7.8.13). Catalysed by phospho-N-acetylmuramoyl-pentapeptide-transferase: K751_03075.
Undecaprenyl-diphospho-N-acetylmuramoyl-L-alanyl-D-glutamyl-meso-2,6-diaminopimeloyl-D-alanyl-D-alanine => Undecaprenyl-diphospho-N-acetylmuramoyl-(N-acetylglucosamine)-L-alanyl-D-glutamyl-meso-2,6-diaminopimeloyl-D-alanyl-D-alanine. Undecaprenyl-diphospho-N-acetylmuramoyl-L-alanyl-D-glutamyl-meso-2,6-diaminopimeloyl-D-alanyl-D-alanine + UDP-N-acetyl-alpha-D-glucosamine <=> Undecaprenyl-diphospho-N-acetylmuramoyl-(N-acetylglucosamine)-L-alanyl-D-glutamyl-meso-2,6-diaminopimeloyl-D-alanyl-D-alanine + UDP (R05032, EC 2.4.1.227). Catalysed by UDP-N-acetylglucosamine--N-acetylmuramyl-(pentapeptide) pyrophosphoryl-undecaprenol N-acetylglucosamine transferase: K751_01860.
UDP-N-acetyl-3-(1-carboxyvinyl)-D-glucosamine => UDP-N-acetylmuramate. UDP-N-acetylmuramate + NADP+ <=> UDP-N-acetyl-3-(1-carboxyvinyl)-D-glucosamine + NADPH + H+ (R03192, EC 1.3.1.98). Catalysed by UDP-N-acetylmuramate dehydrogenase: murB.
D-Alanine <=> D-Alanyl-D-alanine. ATP + 2 D-Alanine <=> ADP + Orthophosphate + D-Alanyl-D-alanine (R01150, EC 6.3.2.4). Catalysed by D-alanine-D-alanine ligase: K751_04335.
trans,trans-Farnesyl diphosphate => di-trans,poly-cis-Undecaprenyl diphosphate. trans,trans-Farnesyl diphosphate + 8 Isopentenyl diphosphate <=> di-trans,poly-cis-Undecaprenyl diphosphate + 8 Diphosphate (R06447, EC 2.5.1.31). Catalysed by undecaprenyl diphosphate synthase: K751_01510.
di-trans,poly-cis-Undecaprenyl diphosphate => di-trans,poly-cis-Undecaprenyl phosphate. di-trans,poly-cis-Undecaprenyl diphosphate + H2O <=> di-trans,poly-cis-Undecaprenyl phosphate + Orthophosphate (R05627, EC 3.6.1.27). Catalysed by undecaprenyl-diphosphatase: K751_04965.

[Other genes on the map]
K751_03615: penicillin-binding protein [K05366; EC 2.4.99.28, 3.4.16.4]
K751_07890: penicillin-binding protein [K05515; EC 3.4.16.4]
K751_07930: cell division protein FstI [K03587; EC 3.4.16.4]

The pathway described above: Peptidoglycan biosynthesis - Helicobacter pylori UM066
KEGG pathway hpyu00550
Class: Metabolism > Glycan biosynthesis and metabolism
